Cardiolipin Biosynthesis CL(14:0/18:2(9Z,11Z)/19:0/a-25:0) (PW202724)

Organism: Homo sapiens
Category: Metabolic

Summary
Cardiolipin (CL) is an important component of the inner mitochondrial membrane where it constitutes about 20% of the total lipid composition. It is essential for the optimal function of numerous enzymes that are involved in mitochondrial energy metabolism (Wikipedia). Cardiolipin biosynthesis occurs mainly in the mitochondria, but there also exists an alternative synthesis route for CDP-diacylglycerol that takes place in the endoplasmic reticulum. This second route may supplement this pathway. All membrane-localized enzymes are coloured dark green in the image. First, dihydroxyacetone phosphate (or glycerone phosphate) from glycolysis is used by the cytosolic enzyme glycerol-3-phosphate dehydrogenase [NAD(+)] to synthesize sn-glycerol 3-phosphate. Second, the mitochondrial outer membrane enzyme glycerol-3-phosphate acyltransferase esterifies an acyl-group to the sn-1 position of sn-glycerol 3-phosphate to form 1-acyl-sn-glycerol 3-phosphate (lysophosphatidic acid or LPA). Third, the enzyme 1-acyl-sn-glycerol-3-phosphate acyltransferase converts LPA into phosphatidic acid (PA or 1,2-diacyl-sn-glycerol 3-phosphate) by esterifying an acyl-group to the sn-2 position of the glycerol backbone. PA is then transferred to the inner mitochondrial membrane to continue cardiolipin synthesis. Fourth, magnesium-dependent phosphatidate cytidylyltransferase catalyzes the conversion of PA into CDP-diacylglycerol. Fifth, CDP-diacylglycerol--glycerol-3-phosphate 3-phosphatidyltransferase synthesizes phosphatidylglycerophosphate (PGP). Sixth, phosphatidylglycerophosphatase and protein-tyrosine phosphatase dephosphorylates PGP to form phosphatidylglycerol (PG). Last, cardiolipin synthase catalyzes the synthesis of cardiolipin by transferring a phosphatidyl group from a second CDP-diacylglycerol to PG. It requires a divalent metal cation cofactor.

References
PMID 16678169, PMID 21173190, PMID 22409430, PMID 18238778